One subsystem of GCA_900200035.1 (dienerlab/2026_strain_course), a genome-scale metabolic model of an organism or community that the file does not name: 6 reactions and 2 genes.

1. S-Adenosyl-L-homocysteine homocysteinylribohydrolase, EC 3.2.2.9
   H2O + S-Adenosyl-homocysteine ⇌ Adenine + S-Ribosylhomocysteine  (cytosol)
   Genes: FZTC01000014_1_327

2. Methylthioadenosine methylthioribohydrolase, EC 3.2.2.9
   H2O + 5-Methylthioadenosine ⇌ Adenine + 5-Methylthio-D-ribose  (cytosol)
   Genes: FZTC01000014_1_327

3. 5'-deoxyadenosine nuclosidase, EC 3.2.2.9
   H2O + 5'-Deoxyadenosine ⇌ Adenine + 5'-deoxyribose  (cytosol)
   Genes: FZTC01000014_1_327

4. 5'-deoxyadenosine nuclosidase, EC 3.2.2.9
   H2O + 5'-Deoxyadenosine ⇌ Adenine + 5-Deoxy-D-ribose  (cytosol)
   Genes: FZTC01000014_1_327

5. S-methyl-5-thioribose kinase, EC 2.7.1.100
   ATP + 5'-deoxyribose → H+ + ADP + 5-Deoxyribose-1-phosphate  (cytosol)
   Genes: FZTC01000015_1_554

6. ATP:S5-methyl-5-thio-D-ribose 1-phosphotransferase, EC 2.7.1.100
   ATP + 5-Methylthio-D-ribose → H+ + ADP + methylthioribose-1-phosphate  (cytosol)
   Genes: FZTC01000015_1_554

Genes: FZTC01000014_1_327, FZTC01000015_1_554

Subsystem: S-methyl-5'-thioadenosine degradation I